De Novo Triacylglycerol Biosynthesis TG(i-24:0/i-12:0/i-15:0) (SMP0104501, PW105541)

Organism: Mus musculus
Category: Metabolic
Propagated by homology from PW043897

Description
A triglyceride (TG, triacylglycerol, TAG, or triacylglyceride) is an ester derived from glycerol and three fatty acids. Triglycerides are the main constituents of body fat in humans and other animals, as well as vegetable fat. They are also present in the blood to enable the bidirectional transference of adipose fat and blood glucose from the liver, and are a major component of human skin oils (Wikipedia). De novo biosynthesis of triglycerides is also known as the phosphatidic acid pathway, and it is mainly associated with the liver and adipose tissue. All membrane-localized enzymes are coloured dark green in the image. First, dihydroxyacetone phosphate (or glycerone phosphate) from glycolysis is used by the cytosolic enzyme glycerol-3-phosphate dehydrogenase [NAD(+)] to synthesize sn-glycerol 3-phosphate. Second, the mitochondrial outer membrane enzyme glycerol-3-phosphate acyltransferase esterifies an acyl-group to the sn-1 position of sn-glycerol 3-phosphate to form 1-acyl-sn-glycerol 3-phosphate (lysophosphatidic acid or LPA). The next three steps are localized to the endoplasmic reticulum membrane. The enzyme 1-acyl-sn-glycerol-3-phosphate acyltransferase converts LPA into phosphatidic acid (1,2-diacyl-sn-glycerol 3-phosphate) by esterifying an acyl-group to the sn-2 position of the glycerol backbone. Next, magnesium-dependent phosphatidate phosphatase catalyzes the conversion of phosphatidic acid into diacylglycerol. Last, the enzyme diacylglycerol O-acyltransferase synthesizes triacylglycerol from diacylglycerol and a fatty acyl-CoA.

Reactions
1. NADH + Dihydroxyacetone phosphate + Hydrogen Ion => NAD + Glycerol 3-phosphate; enzyme: Glycerol-3-phosphate dehydrogenase [NAD(+)], cytoplasmic (Gpd1)
2. Isotetracosanoyl-CoA + Glycerol 3-phosphate => Coenzyme A + LPA(i-24:0/0:0); enzyme: Glycerol-3-phosphate acyltransferase 1, mitochondrial (Gpam)
3. Transport: LPA(i-24:0/0:0) [Mitochondrial Outer Membrane] => LPA(i-24:0/0:0) [Endoplasmic Reticulum Membrane]
4. Isododecanoyl-CoA + LPA(i-24:0/0:0) => Coenzyme A + PA(i-24:0/i-12:0); enzyme: 1-acyl-sn-glycerol-3-phosphate acyltransferase beta (Agpat2)
5. Water + PA(i-24:0/i-12:0) => Phosphate + DG(i-24:0/i-12:0/0:0); enzyme: Phosphatidate phosphatase LPIN1 (Lpin1)
6. Isopentadecanoyl-CoA + DG(i-24:0/i-12:0/0:0) => Coenzyme A + TG(i-24:0/i-12:0/i-15:0); enzyme: Diacylglycerol O-acyltransferase 1 (Dgat1)

Linked pathways
Glycolysis via Dihydroxyacetone phosphate

Proteins
Diacylglycerol O-acyltransferase 1 (Dgat1, Q9Z2A7); Glycerol-3-phosphate acyltransferase 1, mitochondrial (Gpam, Q61586); Phosphatidate phosphatase LPIN1 (Lpin1, Q91ZP3); 1-acyl-sn-glycerol-3-phosphate acyltransferase beta (Agpat2, Q8K3K7); Glycerol-3-phosphate dehydrogenase [NAD(+)], cytoplasmic (Gpd1, P13707)

Metabolites
Coenzyme A; DG(i-24:0/i-12:0/0:0); Dihydroxyacetone phosphate; Glycerol 3-phosphate; Hydrogen Ion; Isododecanoyl-CoA; Isopentadecanoyl-CoA; Isotetracosanoyl-CoA; LPA(i-24:0/0:0); NAD; NADH; PA(i-24:0/i-12:0); Phosphate; TG(i-24:0/i-12:0/i-15:0); Water

References
PMID 8944226